Ac/N-end rule pathway in an organism or community that the file does not name
Subsystem of ec042 (PaulineGHG/aucomana), a genome-scale metabolic model of an organism or community that the file does not name. It holds 6 reactions and 1 gene.

- an N-terminal-L-methionyl-L-alanyl-[protein] + H2O → an N-terminal L-alanyl-[protein] + L-methionine in the cytosol. methionine aminopeptidase, encoded by EC042_0166.
- an N-terminal-L-methionyl-L-cysteinyl-[protein] + H2O → an N-terminal L-cysteinyl-[protein] + L-methionine in the cytosol. methionine aminopeptidase, encoded by EC042_0166.
- an N-terminal-L-methionyl-glycyl-[protein] + H2O → an N-terminal glycyl-[protein] + L-methionine in the cytosol. methionine aminopeptidase, encoded by EC042_0166.
- an N-terminal-L-methionyl-L-seryl-[protein] + H2O → an N-terminal L-seryl-[protein] + L-methionine in the cytosol. methionine aminopeptidase, encoded by EC042_0166.
- an N-terminal-L-methionyl-L-threonyl-[protein] + H2O → an N-terminal L-threonyl-[protein] + L-methionine in the cytosol. methionine aminopeptidase, encoded by EC042_0166.
- an N-terminal-L-methionyl-L-valyl-[protein] + H2O → an N-terminal L-valyl-[protein] + L-methionine in the cytosol. methionine aminopeptidase, encoded by EC042_0166.